Pathway: Metabolic pathways - Companilactobacillus zhachilii (part 2 of 3)
KEGG pathway lzh01100
Organism: Companilactobacillus zhachilii (Prokaryotes > Bacteria > Bacilli > Companilactobacillus)
The steps and any description are KEGG's general ones. This genome's genes are matched to them by orthology.

## Ornithine-ammonia cycle (module M00978, partly present)
2. L-Glutamine <=> Carbamoyl phosphate. Reaction R00575 (D1B17_05960, carB, D1B17_05965, D1B17_11480), as in step 1 of module M00051.
3. Carbamoyl phosphate <=> L-Citrulline. Carbamoyl phosphate + L-Ornithine <=> Orthophosphate + L-Citrulline (R01398, EC 2.1.3.3). Catalysed by ornithine carbamoyltransferase: argF (D1B17_08135).
4. L-Citrulline <=> N-(L-Arginino)succinate. Reaction R01954. No gene is listed for this step.
5. N-(L-Arginino)succinate <=> L-Arginine. Reaction R01086. No gene is listed for this step.
6. L-Arginine <=> CO2 + Ammonia. Reaction R13308. No gene is listed for this step.

## Serine biosynthesis, glycerate-3P => serine (module M00020, partly present)
1. 3-Phospho-D-glycerate <=> 3-Phosphonooxypyruvate. 3-Phospho-D-glycerate + NAD+ <=> 3-Phosphonooxypyruvate + NADH + H+ (R01513, EC 1.1.1.95). Catalysed by D-3-phosphoglycerate dehydrogenase / 2-oxoglutarate reductase: D1B17_07465.
2. 3-Phosphonooxypyruvate <=> O-Phospho-L-serine. O-Phospho-L-serine + 2-Oxoglutarate <=> 3-Phosphonooxypyruvate + L-Glutamate (R04173, EC 2.6.1.52). Catalysed by phosphoserine aminotransferase: serC (D1B17_07470).
3. O-Phospho-L-serine <=> L-Serine. Reaction R00582. No gene is listed for this step.

## Glycogen degradation, glycogen => glucose-6P (module M00855, partly present)
1. Starch <=> D-Glucose 1-phosphate. Starch + Orthophosphate <=> Amylose + D-Glucose 1-phosphate (R02111, EC 2.4.1.1). Catalysed by glycogen phosphorylase: D1B17_11835.
2. D-Glucose 1-phosphate <=> D-Glucose 6-phosphate (R08639, EC 5.4.2.2). Catalysed by phosphoglucomutase: D1B17_08915.

## Further reactions
  Acetoacetyl-[acp] <=> (3R)-3-Hydroxybutanoyl-[acyl-carrier protein]. (3R)-3-Hydroxybutanoyl-[acyl-carrier protein] + NADP+ <=> Acetoacetyl-[acp] + NADPH + H+ (R04533, EC 1.1.1.100). Catalysed by 3-oxoacyl-[acyl-carrier protein] reductase: D1B17_09060.
  3-Oxohexanoyl-[acp] <=> (3R)-3-Hydroxyhexanoyl-[acyl-carrier protein]. (3R)-3-Hydroxyhexanoyl-[acyl-carrier protein] + NADP+ <=> 3-Oxohexanoyl-[acp] + NADPH + H+ (R04953, EC 1.1.1.100). Catalysed by 3-oxoacyl-[acyl-carrier protein] reductase: D1B17_09060.
  3-Oxooctanoyl-[acp] <=> (3R)-3-Hydroxyoctanoyl-[acyl-carrier protein]. (3R)-3-Hydroxyoctanoyl-[acyl-carrier protein] + NADP+ <=> 3-Oxooctanoyl-[acp] + NADPH + H+ (R04536, EC 1.1.1.100). Catalysed by 3-oxoacyl-[acyl-carrier protein] reductase: D1B17_09060.
  3-Oxodecanoyl-[acp] <=> (3R)-3-Hydroxydecanoyl-[acyl-carrier protein]. (3R)-3-Hydroxydecanoyl-[acyl-carrier protein] + NADP+ <=> 3-Oxodecanoyl-[acp] + NADPH (R04534, EC 1.1.1.100). Catalysed by 3-oxoacyl-[acyl-carrier protein] reductase: D1B17_09060.
  3-Oxododecanoyl-[acp] <=> (3R)-3-Hydroxydodecanoyl-[acyl-carrier protein]. (3R)-3-Hydroxydodecanoyl-[acyl-carrier protein] + NADP+ <=> 3-Oxododecanoyl-[acp] + NADPH + H+ (R04964, EC 1.1.1.100). Catalysed by 3-oxoacyl-[acyl-carrier protein] reductase: D1B17_09060.
  3-Oxotetradecanoyl-[acp] <=> (3R)-3-Hydroxytetradecanoyl-[acyl-carrier protein]. (3R)-3-Hydroxytetradecanoyl-[acyl-carrier protein] + NADP+ <=> 3-Oxotetradecanoyl-[acp] + NADPH + H+ (R04566, EC 1.1.1.100). Catalysed by 3-oxoacyl-[acyl-carrier protein] reductase: D1B17_09060.
  3-Oxohexadecanoyl-[acp] <=> (3R)-3-Hydroxypalmitoyl-[acyl-carrier protein]. (3R)-3-Hydroxypalmitoyl-[acyl-carrier protein] + NADP+ <=> 3-Oxohexadecanoyl-[acp] + NADPH + H+ (R04543, EC 1.1.1.100). Catalysed by 3-oxoacyl-[acyl-carrier protein] reductase: D1B17_09060.
  Hexanoyl-CoA <=> trans-Hex-2-enoyl-CoA. Hexanoyl-CoA + FAD <=> trans-Hex-2-enoyl-CoA + FADH2 (R04751, EC 1.3.8.1). Catalysed by butyryl-CoA dehydrogenase: D1B17_01805.
  3-Oxohexanoyl-CoA <=> Butanoyl-CoA + Acetyl-CoA. Acetyl-CoA + Butanoyl-CoA <=> CoA + 3-Oxohexanoyl-CoA (R01177, EC 2.3.1.9). Catalysed by acetyl-CoA C-acetyltransferase: D1B17_09650.
  Butanoyl-CoA <=> Crotonoyl-CoA. Butanoyl-CoA + FAD <=> FADH2 + Crotonoyl-CoA (R01175, EC 1.3.8.1). Catalysed by butyryl-CoA dehydrogenase: D1B17_01805.
  Fumarate <=> (S)-Malate. (S)-Malate <=> Fumarate + H2O (R01082, EC 4.2.1.2). Catalysed by fumarate hydratase, class II: D1B17_02595.
  2-Hydroxymuconate <=> gamma-Oxalocrotonate (R03966, EC 5.3.2.6). Catalysed by 4-oxalocrotonate tautomerase: D1B17_06125.
  2-Hydroxy-5-methyl-cis,cis-muconate <=> 2-Oxo-5-methyl-cis-muconate (R05389, EC 5.3.2.6). Catalysed by 4-oxalocrotonate tautomerase: D1B17_06125.
  Pyruvate <=> Phosphoenolpyruvate. ATP + Pyruvate + H2O <=> AMP + Phosphoenolpyruvate + Orthophosphate (R00199, EC 2.7.9.2). Catalysed by pyruvate, water dikinase: D1B17_10485.
  Dihydropteroate <=> Dihydrofolate. ATP + Dihydropteroate + L-Glutamate <=> ADP + Orthophosphate + Dihydrofolate (R02237, EC 6.3.2.12, 6.3.2.17). Catalysed by dihydrofolate synthase / folylpolyglutamate synthase: D1B17_04800.
  Dihydrofolate <=> Tetrahydrofolate. Tetrahydrofolate + NAD+ <=> Dihydrofolate + NADH + H+ (R00936, EC 1.5.1.3). Catalysed by dihydrofolate reductase: D1B17_05765.
  Dihydrofolate <=> Tetrahydrofolate. Tetrahydrofolate + NADP+ <=> Dihydrofolate + NADPH + H+ (R00939, EC 1.5.1.3). Catalysed by dihydrofolate reductase: D1B17_05765.
  5'-Methylthioadenosine <=> 5-Methylthio-D-ribose. 5'-Methylthioadenosine + H2O <=> Adenine + 5-Methylthio-D-ribose (R01401, EC 3.2.2.9). Catalysed by adenosylhomocysteine nucleosidase: D1B17_04935.
  Pyruvate <=> (S)-2-Acetolactate. (S)-2-Acetolactate + CO2 <=> 2 Pyruvate (R00226, EC 2.2.1.6). Catalysed by acetolactate synthase I/II/III large subunit: alsS (D1B17_10265).
  3-Methyl-2-oxobutanoic acid <=> L-Valine. L-Valine + 2-Oxoglutarate <=> 3-Methyl-2-oxobutanoic acid + L-Glutamate (R01214, EC 2.6.1.42). Catalysed by branched-chain amino acid aminotransferase: D1B17_09620.
  2-Oxobutanoate <=> (S)-2-Aceto-2-hydroxybutanoate. Pyruvate + 2-Oxobutanoate <=> (S)-2-Aceto-2-hydroxybutanoate + CO2 (R08648, EC 2.2.1.6). Catalysed by acetolactate synthase I/II/III large subunit: alsS.
  (S)-3-Methyl-2-oxopentanoic acid <=> L-Isoleucine. L-Isoleucine + 2-Oxoglutarate <=> (S)-3-Methyl-2-oxopentanoic acid + L-Glutamate (R02199, EC 2.6.1.42). Catalysed by branched-chain amino acid aminotransferase: D1B17_09620.
  5-Oxopentanoate <=> Glutarate. 5-Oxopentanoate + NAD+ + H2O <=> Glutarate + NADH + H+ (R02401, EC 1.2.1.20). Catalysed by succinate-semialdehyde dehydrogenase / glutarate-semialdehyde dehydrogenase: D1B17_00495.
  2-Succinylbenzoate <=> 2-Succinylbenzoyl-CoA. ATP + 2-Succinylbenzoate + CoA <=> AMP + Diphosphate + 2-Succinylbenzoyl-CoA (R04030, EC 6.2.1.26). Catalysed by o-succinylbenzoate---CoA ligase: D1B17_10705.
  1,4-Dihydroxy-2-naphthoyl-CoA <=> 1,4-Dihydroxy-2-naphthoate. 1,4-Dihydroxy-2-naphthoyl-CoA + H2O <=> 1,4-Dihydroxy-2-naphthoate + CoA (R07262, EC 3.1.2.28). Catalysed by 1,4-dihydroxy-2-naphthoyl-CoA hydrolase: D1B17_10700.
  D-Glycerate <=> 2-Phospho-D-glycerate. D-Glycerate + ATP <=> 2-Phospho-D-glycerate + ADP (R08572, EC 2.7.1.165). Catalysed by glycerate 2-kinase: D1B17_05455, D1B17_10930.
  L-Glutamate <=> L-Glutamyl-tRNA(Glu). tRNA(Glu) + L-Glutamate + ATP <=> L-Glutamyl-tRNA(Glu) + Diphosphate + AMP (R05578, EC 6.1.1.24). Catalysed by nondiscriminating glutamyl-tRNA synthetase: D1B17_02870.
  Protoporphyrinogen IX <=> Protoporphyrin. Protoporphyrinogen IX + 3 Acceptor <=> Protoporphyrin + 3 Reduced acceptor (R12605, EC 1.3.99.-). Catalysed by protoporphyrinogen IX oxidase: D1B17_09370.
  2-Phosphoglycolate <=> Glycolate. 2-Phosphoglycolate + H2O <=> Glycolate + Orthophosphate (R01334, EC 3.1.3.18). Catalysed by phosphoglycolate phosphatase: D1B17_01560, D1B17_01880.
  Glycine <=> Ammonia. Glycine + Tetrahydrofolate + NAD+ <=> 5,10-Methylenetetrahydrofolate + Ammonia + CO2 + NADH + H+ (R01221, EC 1.4.1.27). Catalysed by dihydrolipoyl dehydrogenase: lpdA (D1B17_05120).
  3-Ketoglutaryl-[acp] methyl ester <=> 3-Hydroxyglutaryl-[acp] methyl ester. 3-Ketoglutaryl-[acp] methyl ester + NADPH + H+ <=> 3-Hydroxyglutaryl-[acp] methyl ester + NADP+ (R10116, EC 1.1.1.100). Catalysed by 3-oxoacyl-[acyl-carrier protein] reductase: D1B17_09060.
  3-Ketopimeloyl-[acp] methyl ester <=> 3-Hydroxypimeloyl-[acp] methyl ester. 3-Ketopimeloyl-[acp] methyl ester + NADPH + H+ <=> 3-Hydroxypimeloyl-[acp] methyl ester + NADP+ (R10120, EC 1.1.1.100). Catalysed by 3-oxoacyl-[acyl-carrier protein] reductase: D1B17_09060.
  D-Ribulose 1-phosphate <=> Glycerone phosphate. D-Ribulose 1-phosphate <=> Glycerone phosphate + Glycolaldehyde (R12696, EC 4.1.2.17). Catalysed by L-fuculose-phosphate aldolase: D1B17_03505.
  Adenylyl-[sulfur-carrier protein] <=> Thiocarboxy-[sulfur-carrier protein]. [Enzyme]-S-sulfanylcysteine + Adenylyl-[sulfur-carrier protein] + Reduced acceptor <=> AMP + Thiocarboxy-[sulfur-carrier protein] + [Enzyme]-cysteine + Acceptor (R07461, EC 2.8.1.4). Catalysed by tRNA uracil 4-sulfurtransferase: thiI (D1B17_04790).
  4-Amino-2-methyl-5-(phosphooxymethyl)pyrimidine <=> 4-Amino-5-hydroxymethyl-2-methylpyrimidine diphosphate. ATP + 4-Amino-2-methyl-5-(phosphooxymethyl)pyrimidine <=> ADP + 4-Amino-5-hydroxymethyl-2-methylpyrimidine diphosphate (R04509, EC 2.7.4.7). Catalysed by hydroxymethylpyrimidine/phosphomethylpyrimidine kinase: thiD (D1B17_00190), thiD (D1B17_04015).
  1,4-Dihydroxy-2-naphthoate + all-trans-Polyprenyl diphosphate <=> Demethylmenaquinol. all-trans-Polyprenyl diphosphate + 1,4-Dihydroxy-2-naphthoate <=> Demethylmenaquinol + Diphosphate + CO2 (R10757, EC 2.5.1.74). Catalysed by 1,4-dihydroxy-2-naphthoate polyprenyltransferase: D1B17_00145, D1B17_08110.
  Demethylmenaquinol <=> Menaquinol. Demethylmenaquinol + S-Adenosyl-L-methionine <=> Menaquinol + S-Adenosyl-L-homocysteine (R09736, EC 2.1.1.163). Catalysed by demethylmenaquinone methyltransferase / 2-methoxy-6-polyprenyl-1,4-benzoquinol methylase: ubiE (D1B17_01165).
  2-Methoxy-6-all-trans-polyprenyl-1,4-benzoquinol <=> 5-Methoxy-2-methyl-3-(all-trans-polyprenyl)benzene-1,4-diol. S-Adenosyl-L-methionine + 2-Methoxy-6-all-trans-polyprenyl-1,4-benzoquinol <=> S-Adenosyl-L-homocysteine + 5-Methoxy-2-methyl-3-(all-trans-polyprenyl)benzene-1,4-diol (R09737, EC 2.1.1.201). Catalysed by demethylmenaquinone methyltransferase / 2-methoxy-6-polyprenyl-1,4-benzoquinol methylase: ubiE.
  D-Xylulose <=> D-Xylulose 5-phosphate. ATP + D-Xylulose <=> ADP + D-Xylulose 5-phosphate (R01639, EC 2.7.1.17). Catalysed by xylulokinase: D1B17_00770.
  N-Succinyl-LL-2,6-diaminoheptanedioate <=> LL-2,6-Diaminoheptanedioate. N-Succinyl-LL-2,6-diaminoheptanedioate + H2O <=> Succinate + LL-2,6-Diaminoheptanedioate (R02734, EC 3.5.1.18). Catalysed by succinyl-diaminopimelate desuccinylase: D1B17_03530, D1B17_05300, D1B17_06415.
  Cob(II)yrinate a,c diamide <=> Adenosyl cobyrinate a,c diamide. 2 ATP + 2 Cob(II)yrinate a,c diamide + [Reduced NADPH---hemoprotein reductase] <=> 2 Triphosphate + 2 Adenosyl cobyrinate a,c diamide + [Oxidized NADPH---hemoprotein reductase] (R12184, EC 2.5.1.17). Catalysed by cob(I)alamin adenosyltransferase: D1B17_04135.
  4-Methylbenzyl alcohol <=> p-Tolualdehyde. 4-Methylbenzyl alcohol + NAD+ <=> p-Tolualdehyde + NADH + H+ (R05282, EC 1.1.1.90). Catalysed by aryl-alcohol dehydrogenase: D1B17_05650.
  2-Methylbenzyl alcohol <=> 2-Methylbenzaldehyde. 2-Methylbenzyl alcohol + NAD+ <=> 2-Methylbenzaldehyde + NADH + H+ (R05348, EC 1.1.1.90). Catalysed by aryl-alcohol dehydrogenase: D1B17_05650.
  3-Methylbenzyl alcohol <=> 3-Methylbenzaldehyde. 3-Methylbenzyl alcohol + NAD+ <=> 3-Methylbenzaldehyde + NADH + H+ (R05347, EC 1.1.1.90). Catalysed by aryl-alcohol dehydrogenase: D1B17_05650.
  Nicotinate D-ribonucleotide <=> Deamino-NAD+. ATP + Nicotinate D-ribonucleotide <=> Diphosphate + Deamino-NAD+ (R03005, EC 2.7.7.18). Catalysed by nicotinate-nucleotide adenylyltransferase: D1B17_04390, D1B17_07925.
  Deamino-NAD+ <=> NAD+. ATP + Deamino-NAD+ + Ammonia <=> AMP + Diphosphate + NAD+ (R00189, EC 6.3.1.5). Catalysed by NAD+ synthase: D1B17_09945.
  L-Leucine <=> 4-Methyl-2-oxopentanoate. L-Leucine + 2-Oxoglutarate <=> 4-Methyl-2-oxopentanoate + L-Glutamate (R01090, EC 2.6.1.42). Catalysed by branched-chain amino acid aminotransferase: D1B17_09620.
  Enzyme N6-(dihydrolipoyl)lysine <=> Enzyme N6-(lipoyl)lysine. Enzyme N6-(dihydrolipoyl)lysine + NAD+ <=> Enzyme N6-(lipoyl)lysine + NADH + H+ (R07618, EC 1.8.1.4). Catalysed by dihydrolipoyl dehydrogenase: lpdA.
  D-Fructose 6-phosphate <=> D-Mannose 6-phosphate. D-Mannose 6-phosphate <=> D-Fructose 6-phosphate (R00772, EC 5.3.1.8). Catalysed by mannose-6-phosphate isomerase: manA (D1B17_03070).
  Anthraniloyl-CoA <=> 2-Methylquinolin-4-ol. Anthraniloyl-CoA + 2 Malonyl-CoA <=> 2-Methylquinolin-4-ol + 3 CO2 + 3 CoA (R12049, EC 2.3.1.-). Catalysed by acyl carrier protein: acpP (D1B17_07565).
  2-Dehydropantoate <=> (R)-Pantoate. (R)-Pantoate + NADP+ <=> 2-Dehydropantoate + NADPH + H+ (R02472, EC 1.1.1.169). Catalysed by 2-dehydropantoate 2-reductase: D1B17_02750.
  7,8-Dihydroneopterin 3'-triphosphate <=> 6-Carboxy-5,6,7,8-tetrahydropterin. 7,8-Dihydroneopterin 3'-triphosphate + H2O <=> 6-Carboxy-5,6,7,8-tetrahydropterin + Acetaldehyde + Triphosphate (R09959, EC 4.1.2.50). Catalysed by 6-pyruvoyltetrahydropterin/6-carboxytetrahydropterin synthase: D1B17_11990.
  Shikimate 3-phosphate <=> 5-O-(1-Carboxyvinyl)-3-phosphoshikimate. Phosphoenolpyruvate + Shikimate 3-phosphate <=> Orthophosphate + 5-O-(1-Carboxyvinyl)-3-phosphoshikimate (R03460, EC 2.5.1.19). Catalysed by cyclohexadieny/prephenate dehydrogenase / 3-phosphoshikimate 1-carboxyvinyltransferase: aroA (D1B17_05305).
  5,10-Methylenetetrahydrofolate <=> 5-Methyltetrahydrofolate. 5-Methyltetrahydrofolate + NAD+ <=> 5,10-Methylenetetrahydrofolate + NADH + H+ (R07168, EC 1.5.1.54). Catalysed by methylenetetrahydrofolate reductase (NADH): metF (D1B17_10345).
  2-Oxo-3-hydroxy-4-phosphobutanoate <=> O-Phospho-4-hydroxy-L-threonine. O-Phospho-4-hydroxy-L-threonine + 2-Oxoglutarate <=> 2-Oxo-3-hydroxy-4-phosphobutanoate + L-Glutamate (R05085, EC 2.6.1.52). Catalysed by phosphoserine aminotransferase: serC.
  Thiamin monophosphate <=> Thiamine. Thiamin monophosphate + H2O <=> Thiamine + Orthophosphate (R02135, EC 3.1.3.100). Catalysed by ribosome biogenesis GTPase / thiamine phosphate phosphatase: rsgA (D1B17_07635).
  Thiamine <=> Thiamin diphosphate. ATP + Thiamine <=> AMP + Thiamin diphosphate (R00619, EC 2.7.6.2). Catalysed by thiamine pyrophosphokinase: D1B17_07625.
  L-Threonine <=> 2-Oxobutanoate. L-Threonine <=> 2-Oxobutanoate + Ammonia (R00996, EC 4.3.1.19). Catalysed by threonine dehydratase: tdcB (D1B17_11080).
  7,8-Dihydroneopterin 3'-triphosphate <=> 6-Pyruvoyltetrahydropterin. 7,8-Dihydroneopterin 3'-triphosphate <=> 6-Pyruvoyltetrahydropterin + Triphosphate (R04286, EC 4.2.3.12). Catalysed by 6-pyruvoyltetrahydropterin/6-carboxytetrahydropterin synthase: D1B17_11990.
  Propanoyl-CoA <=> Propenoyl-CoA. Electron-transferring flavoprotein + Propanoyl-CoA <=> Reduced electron-transferring flavoprotein + Propenoyl-CoA (R04432, EC 1.3.8.1). Catalysed by butyryl-CoA dehydrogenase: D1B17_01805.
  Ascorbate <=> L-Ascorbate 6-phosphate. Protein N(pi)-phospho-L-histidine + Ascorbate <=> Protein histidine + L-Ascorbate 6-phosphate (R07671, EC 2.7.1.194). Catalysed by ascorbate PTS system EIIC component: D1B17_00780.
  L-Serine <=> Pyruvate. L-Serine <=> Pyruvate + Ammonia (R00220, EC 4.3.1.17, 4.3.1.19). Catalysed by L-serine dehydratase: sdaAA (D1B17_11065), sdaAB (D1B17_11070); threonine dehydratase: tdcB.
  Decaprenol phosphate + UDP-N-acetyl-D-glucosamine <=> GlcNAc-pyrophosphoryldecaprenol. UDP-N-acetyl-D-glucosamine + Decaprenol phosphate <=> UMP + GlcNAc-pyrophosphoryldecaprenol (R12075, EC 2.7.8.35). Catalysed by UDP-GlcNAc:undecaprenyl-phosphate/decaprenyl-phosphate GlcNAc-1-phosphate transferase: D1B17_09030.
  1D-myo-Inositol 3-phosphate <=> myo-Inositol. 1D-myo-Inositol 3-phosphate + H2O <=> myo-Inositol + Orthophosphate (R01187, EC 3.1.3.25). Catalysed by myo-inositol-1(or 4)-monophosphatase: D1B17_05130.
  Dihydrolipoylprotein <=> Lipoylprotein. Dihydrolipoylprotein + NAD+ <=> Lipoylprotein + NADH + H+ (R03815, EC 1.8.1.4). Catalysed by dihydrolipoyl dehydrogenase: lpdA.
  Catechol <=> cis,cis-Muconate. Catechol + Oxygen <=> cis,cis-Muconate (R00817, EC 1.13.11.1). Catalysed by catechol 1,2-dioxygenase: D1B17_04510.
  1-Acyl-sn-glycerol 3-phosphate <=> Phosphatidate. Phosphatidate + CoA <=> 1-Acyl-sn-glycerol 3-phosphate + Acyl-CoA (R02241, EC 2.3.1.51). Catalysed by 1-acyl-sn-glycerol-3-phosphate acyltransferase: D1B17_07385.
  (S)-1-Pyrroline-5-carboxylate <=> L-Proline. L-Proline + NAD+ <=> (S)-1-Pyrroline-5-carboxylate + NADH + H+ (R01248, EC 1.5.1.2). Catalysed by pyrroline-5-carboxylate reductase: proC.
  Guanine <=> Xanthine. Guanine + H2O <=> Xanthine + Ammonia (R01676, EC 3.5.4.3). Catalysed by guanine deaminase: D1B17_00420, guaD (D1B17_05370).
  4-Amino-5-hydroxymethyl-2-methylpyrimidine <=> 4-Amino-2-methyl-5-(phosphooxymethyl)pyrimidine. ATP + 4-Amino-5-hydroxymethyl-2-methylpyrimidine <=> ADP + 4-Amino-2-methyl-5-(phosphooxymethyl)pyrimidine (R03471, EC 2.7.1.49). Catalysed by hydroxymethylpyrimidine/phosphomethylpyrimidine kinase: thiD.
  Chorismate <=> Prephenate (R01715, EC 5.4.99.5). Catalysed by chorismate mutase: D1B17_04220.
  Prephenate <=> 3-(4-Hydroxyphenyl)pyruvate. Prephenate + NAD+ <=> 3-(4-Hydroxyphenyl)pyruvate + CO2 + NADH + H+ (R01728, EC 1.3.1.12). Catalysed by cyclohexadieny/prephenate dehydrogenase / 3-phosphoshikimate 1-carboxyvinyltransferase: aroA.
  Succinate semialdehyde <=> Succinate. Succinate semialdehyde + NAD+ + H2O <=> Succinate + NADH + H+ (R00713, EC 1.2.1.16). Catalysed by succinate-semialdehyde dehydrogenase / glutarate-semialdehyde dehydrogenase: D1B17_00495.
  Succinate semialdehyde <=> Succinate. Succinate semialdehyde + NADP+ + H2O <=> Succinate + NADPH + H+ (R00714, EC 1.2.1.16, 1.2.1.79). Catalysed by succinate-semialdehyde dehydrogenase / glutarate-semialdehyde dehydrogenase: D1B17_00495.
  L-Arogenate <=> L-Tyrosine. L-Arogenate + NAD+ <=> L-Tyrosine + CO2 + NADH + H+ (R00732, EC 1.3.1.43). Catalysed by cyclohexadieny/prephenate dehydrogenase / 3-phosphoshikimate 1-carboxyvinyltransferase: aroA.
  alpha-D-Glucose 6-phosphate <=> D-Glucose 1-phosphate. D-Glucose 1-phosphate <=> alpha-D-Glucose 6-phosphate (R00959, EC 5.4.2.2). Catalysed by phosphoglucomutase: D1B17_08915.
  Benzyl alcohol <=> Benzaldehyde. Benzyl alcohol + NAD+ <=> Benzaldehyde + NADH + H+ (R01763, EC 1.1.1.90). Catalysed by aryl-alcohol dehydrogenase: D1B17_05650.
  Phosphatidate <=> CDP-diacylglycerol. CTP + Phosphatidate <=> Diphosphate + CDP-diacylglycerol (R01799, EC 2.7.7.41). Catalysed by phosphatidate cytidylyltransferase: D1B17_12735.
  Dihydrolipoylprotein <=> Enzyme N6-(dihydrolipoyl)lysine. Dihydrolipoylprotein + Lipoyl-carrier protein E2 <=> Glycine cleavage system H + Enzyme N6-(dihydrolipoyl)lysine (R12432, EC 2.3.1.204). Catalysed by lipoyl-[GcvH]:protein N-lipoyltransferase: D1B17_02125.
  L-Ornithine <=> Putrescine. L-Ornithine <=> Putrescine + CO2 (R00670, EC 4.1.1.17). Catalysed by ornithine decarboxylase: D1B17_01270.
  UDP-N-acetyl-alpha-D-glucosamine <=> UDP-N-acetyl-D-mannosamine (R00420, EC 5.1.3.14). Catalysed by UDP-N-acetylglucosamine 2-epimerase (non-hydrolysing): D1B17_09685.
  D-Ribose 5-phosphate <=> 5-Phospho-alpha-D-ribose 1-diphosphate. ATP + D-Ribose 5-phosphate <=> AMP + 5-Phospho-alpha-D-ribose 1-diphosphate (R01049, EC 2.7.6.1). Catalysed by ribose-phosphate pyrophosphokinase: D1B17_01520, D1B17_02100.
  2-Oxoadipate <=> Glutaryl-CoA. 2-Oxoadipate + CoA + NAD+ <=> Glutaryl-CoA + CO2 + NADH + H+ (R01933, EC 1.2.1.-). Catalysed by dihydrolipoyl dehydrogenase: lpdA.
  3-Oxostearoyl-[acp] <=> (3R)-3-Hydroxyoctadecanoyl-[acyl-carrier protein]. 3-Oxostearoyl-[acp] + NADPH + H+ <=> (3R)-3-Hydroxyoctadecanoyl-[acyl-carrier protein] + NADP+ (R07763, EC 1.1.1.100). Catalysed by 3-oxoacyl-[acyl-carrier protein] reductase: D1B17_09060.
  Octanoic acid <=> [Lipoyl-carrier protein E2]-N6-octanoyl-L-lysine. ATP + Octanoic acid + Lipoyl-carrier protein E2 <=> [Lipoyl-carrier protein E2]-N6-octanoyl-L-lysine + AMP + Diphosphate (R12429, EC 6.3.1.20). Catalysed by lipoate---protein ligase: D1B17_06000.
  CoA <=> Acyl-carrier protein. CoA + Apo-[acyl-carrier protein] <=> Adenosine 3',5'-bisphosphate + Acyl-carrier protein (R01625, EC 2.7.8.7). Catalysed by holo-[acyl-carrier protein] synthase: acpS (D1B17_02175).
  Propanoyl-CoA <=> Propanoyl phosphate. Propanoyl-CoA + Orthophosphate <=> Propanoyl phosphate + CoA (R00921, EC 2.3.1.8). Catalysed by phosphate acetyltransferase: pta.
  L-Glutamate <=> L-Glutamine. L-Glutamine + H2O <=> L-Glutamate + Ammonia (R00256, EC 3.5.1.2, 6.3.5.5). Catalysed by carbamoyl-phosphate synthase large subunit: D1B17_05960, carB; carbamoyl-phosphate synthase small subunit: D1B17_05965, D1B17_11480; phosphoribosylformylglycinamidine synthase subunit PurQ / glutaminase: purQ.
  L-Glutamate <=> D-Glutamate (R00260, EC 5.1.1.3). Catalysed by glutamate racemase: D1B17_03235.
  Ammonia <=> Carbamoyl phosphate. ATP + Ammonia + HCO3- <=> ADP + Carbamoyl phosphate + H2O (R00150, EC 2.7.2.2). Catalysed by carbamate kinase: arcC (D1B17_08120).
  L-Aspartate <=> D-Aspartate (R00491, EC 5.1.1.13). Catalysed by aspartate racemase: D1B17_00320.
  Acetaldehyde <=> Phosphonoacetaldehyde. Phosphonoacetaldehyde + H2O <=> Acetaldehyde + Orthophosphate (R00747, EC 3.11.1.1). Catalysed by phosphonoacetaldehyde hydrolase: phnX (D1B17_02670).
  Pyruvate <=> Acetyl phosphate. Pyruvate + Orthophosphate + Oxygen <=> Acetyl phosphate + Hydrogen peroxide + CO2 (R00207, EC 1.2.3.3). Catalysed by pyruvate oxidase: D1B17_02690, D1B17_10690.
  Acetyl phosphate <=> Acetate. Acetyl phosphate + H2O <=> Acetate + Orthophosphate (R00317, EC 3.6.1.7). Catalysed by acylphosphatase: D1B17_07865.
  Pyruvate <=> Acetyl-CoA. Pyruvate + CoA + NAD+ <=> Acetyl-CoA + CO2 + NADH + H+ (R00209, EC 1.2.1.104). Catalysed by pyruvate dehydrogenase E1 component subunit alpha: D1B17_05105; pyruvate dehydrogenase E1 component subunit beta: D1B17_05110; dihydrolipoyl dehydrogenase: lpdA; pyruvate dehydrogenase E2 component (dihydrolipoyllysine-residue acetyltransferase): D1B17_05115.
  Pyruvate <=> (S)-Lactate. (S)-Lactate + NAD+ <=> Pyruvate + NADH + H+ (R00703, EC 1.1.1.27). Catalysed by L-lactate dehydrogenase: D1B17_01370, D1B17_01375, D1B17_02190.
  Pyruvate <=> (R)-Lactate. (R)-Lactate + NAD+ <=> Pyruvate + NADH + H+ (R00704, EC 1.1.1.28). Catalysed by D-lactate dehydrogenase: D1B17_01105, D1B17_01110, D1B17_05100.
  Pyruvate <=> L-Cysteine. L-Cysteine + H2O <=> Hydrogen sulfide + Pyruvate + Ammonia (R00782, EC 4.4.1.13). Catalysed by cysteine-S-conjugate beta-lyase: D1B17_07605; cysteine-S-conjugate beta-lyase: D1B17_00485, D1B17_04385.
  L-Cystine <=> Thiocysteine. L-Cystine + H2O <=> Pyruvate + Ammonia + Thiocysteine (R02408, EC 4.4.1.13). Catalysed by cysteine-S-conjugate beta-lyase: D1B17_07605; cysteine-S-conjugate beta-lyase: D1B17_00485, D1B17_04385.
  D-Alanine <=> D-Alanyl-D-alanine. ATP + 2 D-Alanine <=> ADP + Orthophosphate + D-Alanyl-D-alanine (R01150, EC 6.3.2.4). Catalysed by D-alanine-D-alanine ligase: D1B17_01365.
  D-Alanine <=> O-D-Alanyl-poly(ribitol phosphate). ATP + D-Alanine + Poly(ribitol phosphate) <=> AMP + Diphosphate + O-D-Alanyl-poly(ribitol phosphate) (R02718, EC 6.1.1.13). Catalysed by D-alanine--poly(phosphoribitol) ligase subunit 1: dltA (D1B17_01785); D-alanine--poly(phosphoribitol) ligase subunit 2: dltC (D1B17_01795).
  L-Cysteine + [Enzyme]-cysteine <=> [Enzyme]-S-sulfanylcysteine. [Enzyme]-cysteine + L-Cysteine <=> [Enzyme]-S-sulfanylcysteine + L-Alanine (R07460, EC 2.8.1.7). Catalysed by cysteine desulfurase: D1B17_04785, D1B17_04940.
  Phosphoenolpyruvate <=> Pyruvate. Nucleoside triphosphate + Pyruvate <=> NDP + Phosphoenolpyruvate (R02320, EC 2.7.1.40). Catalysed by pyruvate kinase: pyk.
  2-Oxoglutarate <=> Succinyl-CoA. 2-Oxoglutarate + CoA + NAD+ <=> Succinyl-CoA + CO2 + NADH + H+ (R08549, EC 1.2.1.105). Catalysed by dihydrolipoyl dehydrogenase: lpdA.
  D-Glutamate <=> D-Glutamine. D-Glutamine + H2O <=> D-Glutamate + Ammonia (R01579, EC 3.5.1.2). Catalysed by phosphoribosylformylglycinamidine synthase subunit PurQ / glutaminase: purQ.
  (S)-Malate <=> (S)-Lactate. (S)-Malate <=> (S)-Lactate + CO2 (R11074, EC 4.1.1.101). Catalysed by malolactic enzyme: D1B17_05485.
  2-Methylpropanoyl-CoA <=> 2-Methylprop-2-enoyl-CoA. 2-Methylpropanoyl-CoA + Acceptor <=> 2-Methylprop-2-enoyl-CoA + Reduced acceptor (R02661, EC 1.3.8.1). Catalysed by butyryl-CoA dehydrogenase: D1B17_01805.
  Mandelonitrile <=> Prunasin. Prunasin + H2O <=> Mandelonitrile + D-Glucose (R02558, EC 3.2.1.21). Catalysed by beta-glucosidase: D1B17_03915.
  Prunasin <=> Amygdalin. Prunasin + D-Glucose <=> Amygdalin + H2O (R02985, EC 3.2.1.21). Catalysed by beta-glucosidase: D1B17_03915.
  Quercetin <=> Isoquercitrin. Isoquercitrin + H2O <=> Quercetin + beta-D-Glucose (R13065, EC 3.2.1.21). Catalysed by beta-glucosidase: D1B17_03915.
  GTP <=> Guanosine 3'-diphosphate 5'-triphosphate. ATP + GTP <=> AMP + Guanosine 3'-diphosphate 5'-triphosphate (R00429, EC 2.7.6.5). Catalysed by GTP diphosphokinase / guanosine-3',5'-bis(diphosphate) 3'-diphosphatase: D1B17_06350; GTP pyrophosphokinase: D1B17_01745, D1B17_09130.
  Guanosine 3'-diphosphate 5'-triphosphate <=> Guanosine 3',5'-bis(diphosphate). Guanosine 3'-diphosphate 5'-triphosphate + H2O <=> Guanosine 3',5'-bis(diphosphate) + Orthophosphate (R03409, EC 3.6.1.11, 3.6.1.40). Catalysed by exopolyphosphatase / guanosine-5'-triphosphate,3'-diphosphate pyrophosphatase: D1B17_02045.
  Guanosine 3',5'-bis(diphosphate) <=> GDP. Guanosine 3',5'-bis(diphosphate) + H2O <=> GDP + Diphosphate (R00336, EC 3.1.7.2). Catalysed by GTP diphosphokinase / guanosine-3',5'-bis(diphosphate) 3'-diphosphatase: D1B17_06350.
  GDP <=> GTP. GTP + Pyruvate <=> GDP + Phosphoenolpyruvate (R00430, EC 2.7.1.40). Catalysed by pyruvate kinase: pyk.
  Guanine <=> GMP. GMP + Diphosphate <=> Guanine + 5-Phospho-alpha-D-ribose 1-diphosphate (R01229, EC 2.4.2.22, 2.4.2.8). Catalysed by hypoxanthine phosphoribosyltransferase: hpt (D1B17_02235); xanthine phosphoribosyltransferase: D1B17_09840.
  Xanthine <=> Xanthosine 5'-phosphate. Xanthosine 5'-phosphate + Diphosphate <=> Xanthine + 5-Phospho-alpha-D-ribose 1-diphosphate (R02142, EC 2.4.2.22, 2.4.2.8). Catalysed by hypoxanthine phosphoribosyltransferase: hpt; xanthine phosphoribosyltransferase: D1B17_09840.
  GTP <=> dGTP. dGTP + Thioredoxin disulfide + H2O <=> GTP + Thioredoxin (R02020, EC 1.17.4.2). Catalysed by ribonucleoside-triphosphate reductase (thioredoxin): nrdJ (D1B17_09245).
  dGTP <=> dGMP. dGTP + H2O <=> dGMP + Diphosphate (R01855, EC 3.6.1.-). Catalysed by XTP/dITP diphosphohydrolase: D1B17_03240.
  GTP <=> dGTP. GTP + Formate <=> dGTP + CO2 + H2O (R11633, EC 1.1.98.6). Catalysed by ribonucleoside-triphosphate reductase (formate): nrdD (D1B17_08315).
  Dihydrofolate <=> Folate. Dihydrofolate + NAD+ <=> Folate + NADH + H+ (R02235, EC 1.5.1.3). Catalysed by dihydrofolate reductase: D1B17_05765.
  Folate <=> Tetrahydrofolate. Tetrahydrofolate + 2 NAD+ <=> Folate + 2 NADH + 2 H+ (R00937, EC 1.5.1.3). Catalysed by dihydrofolate reductase: D1B17_05765.
  Folinic acid <=> 5,10-Methenyltetrahydrofolate. ATP + Folinic acid + H+ <=> ADP + Orthophosphate + 5,10-Methenyltetrahydrofolate (R02301, EC 6.3.3.2). Catalysed by 5-formyltetrahydrofolate cyclo-ligase: D1B17_00930, D1B17_07820.
  Tetrahydrofolate <=> 10-Formyltetrahydrofolate. L-Methionyl-tRNA + 10-Formyltetrahydrofolate <=> Tetrahydrofolate + N-Formylmethionyl-tRNA (R03940, EC 2.1.2.9). Catalysed by methionyl-tRNA formyltransferase: D1B17_07655.
  Tetrahydrofolate <=> 5,10-Methenyltetrahydrofolate. 5'-Phosphoribosylglycinamide + 5,10-Methenyltetrahydrofolate + H2O <=> 5'-Phosphoribosyl-N-formylglycinamide + Tetrahydrofolate (R04326, EC 2.1.2.2). Catalysed by phosphoribosylglycinamide formyltransferase 1: purN.
  Folate <=> Tetrahydrofolate. Tetrahydrofolate + 2 NADP+ <=> Folate + 2 NADPH + 2 H+ (R00940, EC 1.5.1.3). Catalysed by dihydrofolate reductase: D1B17_05765.
  Dihydrofolate <=> Folate. Dihydrofolate + NADP+ <=> Folate + NADPH + H+ (R02236, EC 1.5.1.3). Catalysed by dihydrofolate reductase: D1B17_05765.
  AMP <=> Adenine. AMP + Diphosphate <=> Adenine + 5-Phospho-alpha-D-ribose 1-diphosphate (R00190, EC 2.4.2.7). Catalysed by adenine phosphoribosyltransferase: D1B17_07235.
  3',5'-Cyclic AMP <=> AMP. 3',5'-Cyclic AMP + H2O <=> AMP (R00191, EC 3.1.4.53). Catalysed by 3',5'-cyclic-AMP phosphodiesterase: D1B17_05740.
  ATP <=> dATP. dATP + Thioredoxin disulfide + H2O <=> ATP + Thioredoxin (R02014, EC 1.17.4.2). Catalysed by ribonucleoside-triphosphate reductase (thioredoxin): nrdJ.
  dATP <=> dADP. dATP + Pyruvate <=> dADP + Phosphoenolpyruvate (R01138, EC 2.7.1.40). Catalysed by pyruvate kinase: pyk.
  dADP <=> dAMP. ATP + dAMP <=> ADP + dADP (R01547, EC 2.7.4.3). Catalysed by adenylate kinase: D1B17_02440.
  ATP <=> dATP. ATP + Formate <=> dATP + CO2 + H2O (R11634, EC 1.1.98.6). Catalysed by ribonucleoside-triphosphate reductase (formate): nrdD.
  L-Methionine <=> L-Methionine S-oxide. L-Methionine + Thioredoxin disulfide + H2O <=> L-Methionine S-oxide + Thioredoxin (R02025, EC 1.8.4.14). Catalysed by L-methionine (R)-S-oxide reductase: D1B17_07480.
  Cob(I)yrinate a,c diamide <=> Adenosyl cobyrinate a,c diamide. Cob(I)yrinate a,c diamide + ATP <=> Adenosyl cobyrinate a,c diamide + Triphosphate (R05220, EC 2.5.1.17). Catalysed by cob(I)alamin adenosyltransferase: D1B17_04135.
  1-(5'-Phosphoribosyl)-5-amino-4-imidazolecarboxamide <=> 5-Amino-4-imidazolecarboxyamide. 1-(5'-Phosphoribosyl)-5-amino-4-imidazolecarboxamide + Diphosphate <=> 5-Amino-4-imidazolecarboxyamide + 5-Phospho-alpha-D-ribose 1-diphosphate (R04378, EC 2.4.2.7). Catalysed by adenine phosphoribosyltransferase: D1B17_07235.
  Hypoxanthine <=> Adenine. Adenine + H2O <=> Hypoxanthine + Ammonia (R01244, EC 3.5.4.2). Catalysed by adenine deaminase: D1B17_11860; adenine deaminase: add (D1B17_11870).
  IMP <=> Hypoxanthine. IMP + Diphosphate <=> Hypoxanthine + 5-Phospho-alpha-D-ribose 1-diphosphate (R01132, EC 2.4.2.8). Catalysed by hypoxanthine phosphoribosyltransferase: hpt.
  IMP <=> GMP. IMP + Ammonia + NADP+ <=> GMP + NADPH + H+ (R01134, EC 1.7.1.7). Catalysed by GMP reductase: guaC (D1B17_08205).
  Dimethylallyl diphosphate <=> tRNA containing 6-isopentenyladenosine. Dimethylallyl diphosphate + tRNA adenine <=> Diphosphate + tRNA containing 6-isopentenyladenosine (R01122, EC 2.5.1.75). Catalysed by tRNA dimethylallyltransferase: miaA (D1B17_07790).
  D-Fructose <=> D-Fructose 6-phosphate. ATP + D-Fructose <=> ADP + D-Fructose 6-phosphate (R00760, EC 2.7.1.4). Catalysed by fructokinase: D1B17_00365.
  D-Fructose 1-phosphate <=> Glycerone phosphate. D-Fructose 1-phosphate <=> Glycerone phosphate + D-Glyceraldehyde (R02568, EC 4.1.2.13). Catalysed by fructose-bisphosphate aldolase, class II: D1B17_00390, D1B17_00395, D1B17_00405, D1B17_00775, fba.
  D-Fructose 1-phosphate <=> D-Fructose 1,6-bisphosphate. ATP + D-Fructose 1-phosphate <=> ADP + D-Fructose 1,6-bisphosphate (R13203, EC 2.7.1.56). Catalysed by 1-phosphofructokinase: pfkB (D1B17_05575).
  D-Mannose <=> D-Mannose 6-phosphate. Protein N(pi)-phospho-L-histidine + D-Mannose <=> Protein histidine + D-Mannose 6-phosphate (R02630, EC 2.7.1.191). Catalysed by mannose PTS system EIIA component: D1B17_01400; mannose PTS system EIIAB component: D1B17_02760, agaB (D1B17_12095); mannose PTS system EIIC component: D1B17_00635, D1B17_01390, D1B17_02765, D1B17_11515; mannose PTS system EIID component: D1B17_00640, D1B17_01395, D1B17_02770, D1B17_11510.
  D-Fructose <=> D-Fructose 1-phosphate. Protein N(pi)-phospho-L-histidine + D-Fructose <=> Protein histidine + D-Fructose 1-phosphate (R03232, EC 2.7.1.202). Catalysed by fructose PTS system EIIA component: D1B17_00375, D1B17_05530, D1B17_11355; fructose PTS system EIIB component: D1B17_00380, D1B17_11350; fructose PTS system EIIBC or EIIC component: D1B17_00385, D1B17_00410, D1B17_05570, D1B17_06395, D1B17_11345.
  alpha-D-Glucose <=> beta-D-Glucose (R01602, EC 5.1.3.3). Catalysed by aldose 1-epimerase: D1B17_06700.
  beta-D-Glucose <=> beta-D-Glucose 6-phosphate. ATP + beta-D-Glucose <=> ADP + beta-D-Glucose 6-phosphate (R01600, EC 2.7.1.2). Catalysed by glucokinase: D1B17_07805.
  alpha-D-Glucose <=> Dextrin. Dextrin + H2O <=> D-Glucose + Dextrin (R01791, EC 3.2.1.10). Catalysed by oligo-1,6-glucosidase: D1B17_00605, D1B17_11500.
  alpha-D-Glucose 6-phosphate <=> alpha-D-Glucose. Protein N(pi)-phospho-L-histidine + D-Glucose <=> Protein histidine + alpha-D-Glucose 6-phosphate (R02738, EC 2.7.1.199). Catalysed by sugar PTS system EIIA component: D1B17_05885.
  Cytidine <=> Uridine. Cytidine + H2O <=> Uridine + Ammonia (R01878, EC 3.5.4.5). Catalysed by cytidine deaminase: D1B17_04975, D1B17_06240.
  Uracil <=> Cytosine. Cytosine + H2O <=> Uracil + Ammonia (R00974, EC 3.5.4.1). Catalysed by cytosine/creatinine deaminase: codA (D1B17_01740).
  CDP <=> CMP. ATP + CMP <=> ADP + CDP (R00512, EC 2.7.4.25). Catalysed by CMP/dCMP kinase: D1B17_05695.
  CTP <=> dCTP. dCTP + Thioredoxin disulfide + H2O <=> CTP + Thioredoxin (R02022, EC 1.17.4.2). Catalysed by ribonucleoside-triphosphate reductase (thioredoxin): nrdJ.
  dUTP <=> UTP. dUTP + Thioredoxin disulfide + H2O <=> UTP + Thioredoxin (R02023, EC 1.17.4.2). Catalysed by ribonucleoside-triphosphate reductase (thioredoxin): nrdJ.
  dUDP <=> dUMP. ATP + dUMP <=> ADP + dUDP (R02098, EC 2.7.4.9). Catalysed by dTMP kinase: D1B17_02970.
  dUTP <=> UTP. UTP + Formate <=> dUTP + CO2 + H2O (R11635, EC 1.1.98.6). Catalysed by ribonucleoside-triphosphate reductase (formate): nrdD.
  CTP <=> dCTP. CTP + Formate <=> dCTP + CO2 + H2O (R11636, EC 1.1.98.6). Catalysed by ribonucleoside-triphosphate reductase (formate): nrdD.
  L-Serine <=> Dehydroalanine. L-Serine <=> Dehydroalanine + H2O (R00590, EC 4.3.1.17). Catalysed by L-serine dehydratase: sdaAA, sdaAB.
